Path2Models BMID000000141921: Tropane, piperidine and pyridine alkaloid biosynthesis
Organism: Butyrivibrio proteoclasticus (strain ATCC 51982 / DSM 14932 / B316)
2 reactions and 4 genes.
The model assigns no subsystems; reactions are grouped by the KEGG pathway of their KEGG reaction, so a group may be only a fragment of its pathway. Arrows are two-way because the pipeline did not curate directions.

reaction | equation | compartment | EC | gene rule | PMID
MNXR32168_i: L-Phenylalanine:2-oxoglutarate aminotransferase | 2-oxoglutarate + L-phenylalanine ⇌ keto-phenylpyruvate + L-glutamate | intracellular | 2.6.1.1, 2.6.1.24, 2.6.1.42, 2.6.1.5, 2.6.1.57, 2.6.1.58, 2.6.1.60, 2.6.1.7, 2.6.1.9 | bpr_I2391 or bpr_I2631 or MetaCyc_GHKV_2666_MONOMER or MetaCyc_GHKV_2870_MONOMER | -
MNXR8072_i: L-phenylalanine:pyruvate aminotransferase | pyruvate + L-phenylalanine ⇌ keto-phenylpyruvate + L-alanine zwitterion | intracellular | 2.6.1.58 | bpr_I2391 or bpr_I2631 | -

Genes: bpr_I2391, bpr_I2631, MetaCyc_GHKV_2666_MONOMER, MetaCyc_GHKV_2870_MONOMER